GLYCOSPHINGOLIPID METABOLISM in an organism or community that the file does not name
Subsystem of reduced_model_S7 (LewisLabUCSD/iCHO3K), a genome-scale metabolic model of an organism or community that the file does not name. It holds 44 reactions and 61 genes.

1. pcorem3 transport
   (galnac)1 (glcnac)1 (man)1 (ser/thr)1-Phosphate [endoplasmic reticulum] => (galnac)1 (glcnac)1 (man)1 (ser/thr)1-Phosphate [Golgi apparatus]
   Genes: Sar1b or (Sar1a and Sec13 and Sec31a) or (Sec31b and Sec23a) or (Sec23b and Sec24c) or Sec24a or Sec24b or Sec24d

2. protein-O-mannose CDP-ribitoltransferase
   (galnac)1 (glcnac)1 (man)1 (ser/thr)1-Phosphate + cdp-ribitol => rbtlpgalnmser + CDP  (Golgi apparatus)
   Genes: Fktn

3. protein-O-mannose CDP-ribitoltransferase
   cdp-ribitol + rbtlpgalnmser => CDP + rbtlprbtlpgalnmser  (Golgi apparatus)
   Genes: LOC113837384

4. UDP-D-Xylose:Ribitol-5-Phosphate Beta1,4-Xylosyltransferase
   udp-d-xylose + rbtlprbtlpgalnmser => udp c9h11n2o12p2 + xylrbtlprbtlpgalnmser  (Golgi apparatus)
   Genes: Rxylt1

5. UDP-GlcNAc:BetaGal Beta-1,3-N-Acetylglucosaminyltransferase
   udp-n-acetyl-d-glucosamine + xylrbtlprbtlpgalnmser => udp c9h11n2o12p2 + nxylrbtlprbtlpgalnmser  (Golgi apparatus)
   Genes: B3gnt2 or B3gnt4 or B3gnt3

6. LARGE Xylosyl- And Glucuronyltransferase
   nxylrbtlprbtlpgalnmser + udp-d-xylose => udp c9h11n2o12p2 + alpha dystroglycan  (Golgi apparatus)
   Genes: Large1 or Large2

7. Galactosylceramide Sulfotransferase
   d-galactosyl-n-acylsphingosine + 3'-phosphoadenosine 5'-phosphosulfate; (2r,3s,4r,5r)-5-(6-amino-9h-purin-9-yl)-4-hydroxy-2-({[(sulfonatooxy)phosphinato]oxy}methyl)oxolan-3-yl phosphate => H+ + sulfatide galactocerebroside + adenosine 3',5'-bismonophosphate  (lysosome)
   Genes: Gal3st1

8. Galactosylceramidase
   h2o + d-galactosyl-n-acylsphingosine => d-glucose + n-acylsphingosine  (lysosome)
   Genes: Galc

9. Beta-Galactoside Alpha-2, 3-Sialyltransferase
   cmp-n-acetylneuraminate + gibberellin a1(1-) => H+ + cmp c9h12n3o8p + gm1b  (cytosol)
   Genes: LOC113830741 or St3gal4 or St3gal2

10. HMR 0823
   cmp-n-acetylneuraminate + gm1b => H+ + cmp c9h12n3o8p + n-acetylneuraminosyl-d-galactosyl-n-acetyl-d-galactosaminyl-(n-acetylneuraminosyl)-d-galactosyl-d-glucosylceramide dianion  (cytosol)
   Genes: St6galnac5 or St6galnac4 or St6galnac6 or St6galnac3

11. Beta-Galactosidase
   h2o + gibberellin a1(1-) => d-galactose + gibberellin a2  (cytosol)
   Genes: Lct or Glb1l or Glb1

12. Lactosylceramide Alpha-2, 3-Sialyltransferase
   cmp-n-acetylneuraminate + gibberellin a2 => H+ + cmp c9h12n3o8p + n-acetyl-beta-d-galactosaminyl-(1->4)-[alpha-n-acetylneuraminosyl-(2->3)]-beta-d-galactosyl-beta-d-glucosyl-(1<->1)-ceramide anion  (cytosol)
   Genes: LOC113836690 or St3gal5

13. Beta-N-Acetylhexosaminidase
   h2o + n-acetyl-beta-d-galactosaminyl-(1->4)-[alpha-n-acetylneuraminosyl-(2->3)]-beta-d-galactosyl-beta-d-glucosyl-(1<->1)-ceramide anion => n-acetyl-d-galactosamine + alpha-n-acetylneuraminosyl-(2->3)-beta-d-galactosyl-(1->4)-beta-d-glucosylceramide(1-); gm3  (cytosol)
   Genes: LOC100756663 or LOC100756951 or LOC100766960 or Hexd or Hexa

14. Exo-Alpha-Sialidase
   h2o + alpha-n-acetylneuraminosyl-(2->3)-beta-d-galactosyl-(1->4)-beta-d-glucosylceramide(1-); gm3 => n-acetylneuraminate + galactosyl glucosyl ceramide  (cytosol)
   Genes: Neu2 or Neu3 or Neu4 or Neu1

15. GapFill-R04018
   n-acetylneuraminate + d-galactosyl-n-acylsphingosine <=> h2o + gm4-pool  (cytosol)
   Genes: Neu3 or Neu2 or Neu1 or Neu4

16. Lactosylceramide Alpha-2, 3-Sialyltransferase
   cmp-n-acetylneuraminate + galactosyl glucosyl ceramide => H+ + cmp c9h12n3o8p + alpha-n-acetylneuraminosyl-(2->3)-beta-d-galactosyl-(1->4)-beta-d-glucosylceramide(1-); gm3  (cytosol)
   Genes: St3gal5

17. (N-Acetylneuraminyl)-Galactosylglucosylceramide N-Acetylgalactosaminyltransferase
   udp-n-acetyl-d-galactosamine + alpha-n-acetylneuraminosyl-(2->3)-beta-d-galactosyl-(1->4)-beta-d-glucosylceramide(1-); gm3 => H+ + udp c9h11n2o12p2 + n-acetyl-beta-d-galactosaminyl-(1->4)-[alpha-n-acetylneuraminosyl-(2->3)]-beta-d-galactosyl-beta-d-glucosyl-(1<->1)-ceramide anion  (cytosol)
   Genes: B4galnt1

18. Ganglioside Galactosyltransferase
   udpgalactose + n-acetyl-beta-d-galactosaminyl-(1->4)-[alpha-n-acetylneuraminosyl-(2->3)]-beta-d-galactosyl-beta-d-glucosyl-(1<->1)-ceramide anion => H+ + udp c9h11n2o12p2 + ganglioside gm1  (cytosol)
   Genes: B3galt4 or B3galt4

19. Beta-Galactosidase
   h2o + ganglioside gm1 => d-galactose + n-acetyl-beta-d-galactosaminyl-(1->4)-[alpha-n-acetylneuraminosyl-(2->3)]-beta-d-galactosyl-beta-d-glucosyl-(1<->1)-ceramide anion  (cytosol)
   Genes: Lct or Glb1l or Glb1

20. Beta-Galactoside Alpha-2, 3-Sialyltransferase
   cmp-n-acetylneuraminate + ganglioside gm1 => H+ + cmp c9h12n3o8p + n-acetylneuraminosyl-d-galactosyl-n-acetyl-d-galactosaminyl-(n-acetylneuraminosyl)-d-galactosyl-d-glucosylceramide dianion  (cytosol)
   Genes: LOC113830741 or St3gal4 or St3gal2

21. Alpha-N-Acetylneuraminate Alpha-2, 8-Sialyltransferase
   cmp-n-acetylneuraminate + ganglioside gm1 => H+ + cmp c9h12n3o8p + gd1b  (cytosol)
   Genes: St8sia1

22. Beta-Galactoside Alpha-2, 3-Sialyltransferase
   cmp-n-acetylneuraminate + gd1b => H+ + cmp c9h12n3o8p + gt1b  (cytosol)
   Genes: LOC113830741 or St3gal4 or St3gal2

23. HMR 0846
   cmp-n-acetylneuraminate + gt1b => H+ + cmp c9h12n3o8p + gq1b  (cytosol)
   Genes: St8sia5

24. Exo-Alpha-Sialidase
   h2o + gq1b => n-acetylneuraminate + gt1b  (cytosol)
   Genes: Neu2 or Neu3 or Neu1

25. Alpha-N-Acetylneuraminate Alpha-2, 8-Sialyltransferase
   cmp-n-acetylneuraminate + alpha-n-acetylneuraminosyl-(2->3)-beta-d-galactosyl-(1->4)-beta-d-glucosylceramide(1-); gm3 => H+ + cmp c9h12n3o8p + gd3  (cytosol)
   Genes: St8sia1

26. Alpha-N-Acetylneuraminate Alpha-2, 8-Sialyltransferase
   cmp-n-acetylneuraminate + gd3 => H+ + cmp c9h12n3o8p + gt3  (cytosol)
   Genes: St8sia5 or St8sia1

27. Lactosylceramide 1, 3-N-Acetyl-Beta-D-Glucosaminyltransferase
   udp-n-acetyl-d-glucosamine + galactosyl glucosyl ceramide => H+ + udp c9h11n2o12p2 + lactotriaosylceramide  (cytosol)
   Genes: B3gnt5

28. HMR 0875
   udpgalactose + lactotriaosylceramide => H+ + udp c9h11n2o12p2 + paragloboside  (cytosol)
   Genes: B4galt1 or B4galt2 or B4galt4 or B4galt3

29. N-Acetyllactosaminide Beta-1, 3-N-Acetylglucosaminyltransferase
   udp-n-acetyl-d-glucosamine + paragloboside => H+ + udp c9h11n2o12p2 + nlc5cer  (cytosol)
   Genes: B3gnt2 or B4gat1 or B3gnt4 or B3gnt3

30. HMR 0890
   udpgalactose + nlc5cer => H+ + udp c9h11n2o12p2 + nLc6Cer  (cytosol)
   Genes: B4galt1 or B4galt2 or B4galt4 or B4galt3

31. HMR_0898
   gdp-l-fucose + nLc6Cer => H+ + gdp c10h12n5o11p2 + vi2fuc-nlc6  (cytosol)
   Genes: Fut1 or LOC113836307

32. Fucosylgalactoside 3-Alpha-Galactosyltransferase
   udpgalactose + vi2fuc-nlc6 => H+ + udp c9h11n2o12p2 + (gal)4 (glc)1 (glcnac)2 (lfuc)1 (cer)1 (14)  (cytosol)
   Genes: Abo or Abo

33. Lactosylceramide Alpha-2, 3-Sialyltransferase
   cmp-n-acetylneuraminate + gibberellin a1(1-) => H+ + cmp c9h12n3o8p + ganglioside gm1  (cytosol)
   Genes: St3gal5

34. RE2677
   n-acylsphingosine + udpgalactose => H+ + udp c9h11n2o12p2 + d-galactosyl-n-acylsphingosine  (cytosol)

35. RE2677
   udpgalactose + n-acylsphingosine => H+ + udp c9h11n2o12p2 + d-galactosyl-n-acylsphingosine  (Golgi apparatus)
   Genes: LOC100757466

36. Alpha-Galactosidase
   h2o + trihexosyl ceramide => d-galactose + galactosyl glucosyl ceramide  (cytosol)
   Genes: Gla

37. Globotriaosylceramide 3-Beta-N-Acetylgalactosaminyltransferase
   trihexosyl ceramide + udp-n-acetyl-d-galactosamine => H+ + udp c9h11n2o12p2 + globoside  (cytosol)
   Genes: B3galnt1

38. Beta-N-Acetylhexosaminidase
   h2o + globoside => n-acetyl-d-galactosamine + trihexosyl ceramide  (cytosol)
   Genes: LOC100756663 or LOC100756951 or LOC100766960 or Hexd or Hexa

39. Globoside Alpha-N-Acetylgalactosaminyltransferase
   globoside + udp-n-acetyl-d-galactosamine => H+ + udp c9h11n2o12p2 + n-acetyl-d-galactosaminyl-n-acetyl-d-galactosaminyl-1,3-d-galactosyl-1,4-d-galactosyl-1,4-d-glucosylceramide  (cytosol)
   Genes: Gbgt1

40. Alpha-N-Acetylgalactosaminidase
   h2o + n-acetyl-d-galactosaminyl-n-acetyl-d-galactosaminyl-1,3-d-galactosyl-1,4-d-galactosyl-1,4-d-glucosylceramide => n-acetyl-d-galactosamine + globoside  (cytosol)
   Genes: Naga

41. Globotriaosylceramide 3-Beta-N-Acetylgalactosaminyltransferase
   udp-n-acetyl-d-galactosamine + trihexosyl ceramide => H+ + udp c9h11n2o12p2 + globoside  (lysosome)
   Genes: B3galnt1

42. Beta-N-Acetylhexosaminidase
   h2o + globoside => n-acetyl-d-galactosamine + trihexosyl ceramide  (lysosome)
   Genes: LOC100756663 or LOC100756951 or LOC100766960 or Hexd or Hexa

43. HMR 0835
   gm2a + n-acetyl-beta-d-galactosaminyl-(1->4)-[alpha-n-acetylneuraminosyl-(2->3)]-beta-d-galactosyl-beta-d-glucosyl-(1<->1)-ceramide anion => gm2a:gm2-ganglioside  (lysosome)
   Genes: Gm2a

44. Beta-N-Acetylhexosaminidase
   h2o + gm2a:gm2-ganglioside => gm2a + n-acetyl-d-galactosamine + alpha-n-acetylneuraminosyl-(2->3)-beta-d-galactosyl-(1->4)-beta-d-glucosylceramide(1-); gm3  (lysosome)
   Genes: LOC100756663 or LOC100756951 or LOC100766960 or Hexd or Hexa

Genes: Large1, Large2, Sar1b, Sar1a, Sec13, Sec31a, Sec31b, Sec23a, Sec23b, Sec24c, Sec24a, Sec24b, Sec24d, LOC113837384, Fktn, B3gnt2, B3gnt4, B3gnt3, Rxylt1, Neu3, Neu2, Neu1, Neu4, Gal3st1, Galc, Gla, B3galnt1, LOC100756663, LOC100756951, LOC100766960, Hexd, Hexa, Gbgt1, Naga, LOC113830741, St3gal4, St3gal2, Lct, Glb1l, Glb1, St3gal5, St6galnac5, St6galnac4, St6galnac6, St6galnac3, B4galnt1, B3galt4, Gm2a, St8sia1, St8sia5, LOC113836690, B3gnt5, B4galt1, B4galt2, B4galt4, B4galt3, B4gat1, Fut1, LOC113836307, Abo, LOC100757466